Citrate cycle (TCA cycle) in Haemophilus influenzae PittEE
Subsystem of 374930.9 (emmamglass/PATHGENN), a genome-scale metabolic model of Haemophilus influenzae PittEE. It holds 7 reactions and 13 genes.
The model file names no subsystems; reactions are grouped by the subsystem or pathway that their identifiers have in BiGG, VMH, KEGG or MetaCyc, so a group may be only a fragment of its pathway.
The model names genes by KEGG entries, such as hpr:PARA_05120. These are probably homologs, not this organism's own genes.

1. Complex_II, EC 1.3.5.1
   Succinate + Q <-> Fumarate + QH2  (cytosol)
   Genes: hpr:PARA_05120 or hip:CGSHiEE_07895 or hip:CGSHiEE_07900 or caba:SBC2_75270 or hip:CGSHiEE_07885 or lhk:LHK_02418 or hin:HI0834

2. Fumarate Hydratase, EC 4.2.1.2
   L-Malate <-> H2O + Fumarate  (cytosol)
   Genes: hip:CGSHiEE_04570

3. Succinate Thiokinase, EC 6.2.1.5
   ATP + CoA + Succinate <-> ADP + Phosphate + Succinyl-CoA  (cytosol)
   Genes: hip:CGSHiEE_06055 or hip:CGSHiEE_06060

4. 2-oxoacid dehydrogenase family protein, EC 2.3.1.61
   Succinyl-CoA + Dihydrolipoamide-E <-> S-Succinyldihydrolipoamide-E + CoA  (cytosol)
   Genes: hip:CGSHiEE_03745

5. 2-oxoglutarate dehydrogenase E1 component, putative / oxoglutarate decarboxylase, putative / alpha-ketoglutaric dehydrogenase, putative, EC 1.2.4.2
   3-Carboxy-1-hydroxypropyl-ThPP + Enzyme N6-(lipoyl)lysine <-> S-Succinyldihydrolipoamide-E + TPP  (cytosol)
   Genes: hip:CGSHiEE_03740

6. 2-Oxoglutarate Dehydrogenase E1 Component, Putative / Oxoglutarate Decarboxylase, Putative / Alpha-Ketoglutaric Dehydrogenase, Putative, EC 1.2.4.2
   2-Oxoglutarate + TPP + H+ -> 3-Carboxy-1-hydroxypropyl-ThPP + CO2  (cytosol)
   Genes: hip:CGSHiEE_03740

7. Malate Dehydrogenase (Nad), EC 1.1.1.299, 1.1.1.37
   NAD + L-Malate <-> NADH + Oxaloacetate + H+  (cytosol)
   Genes: hip:CGSHiEE_05985